Gut microbiome atlas model msp_0020: Valine, leucine and isoleucine degradation
Organism: [Clostridium] clostridioforme 1 (metagenomic species pangenome msp_0020)
8 reactions.
The model file names no subsystems; reactions are grouped by the subsystem or pathway that their identifiers have in BiGG, VMH, KEGG or MetaCyc, so a group may be only a fragment of its pathway.

1. (R)-2-Methyl-3-oxopropanoyl-CoA CoA-carbonylmutase (rxn00602), EC 5.4.99.2
   L-methylmalonyl-CoA <-> Succinyl-CoA  (cytosol)

2. L-Leucine:2-oxoglutarate aminotransferase (rxn00806), EC 2.6.1.42, 2.6.1.6, 2.6.1.67
   2-Oxoglutarate + L-Leucine <-> L-Glutamate + 4MOP  (cytosol)

3. L-Valine:2-oxoglutarate aminotransferase (rxn00903), EC 2.6.1.42, 2.6.1.6
   2-Oxoglutarate + L-Valine <-> L-Glutamate + 3-Methyl-2-oxobutanoate  (cytosol)

4. L-Isoleucine:2-oxoglutarate aminotransferase (rxn01575), EC 2.6.1.42
   2-Oxoglutarate + L-Isoleucine <-> L-Glutamate + 3MOP  (cytosol)

5. Propanoyl-CoA:carbon-dioxide ligase (ADP-forming) (rxn01355), EC 6.4.1.3
   ATP + Propionyl-CoA + H2CO3 -> ADP + Phosphate + H+ + D-methylmalonyl-CoA  (cytosol)

6. (S)-3-Hydroxy-3-methylglutaryl-CoA hydro-lyase (rxn01504), EC 4.2.1.18
   HMG-CoA <-> H2O + 3-Methylglutaconyl-CoA  (cytosol)

7. (S)-Methylmalonate semialdehyde:NAD+ oxidoreductase (rxn02729), EC 1.2.1.3
   H2O + NAD + 3-Oxo-2-methylpropanoate -> NADH + 2 H+ + Methylmalonate  (cytosol)

8. 3-Methylbutanoyl-CoA:(acceptor) 2,3-oxidoreductase (rxn02866), EC 1.3.99.3, 1.3.99.10
   FADH2 + Dimethylacryloyl-CoA -> FAD + Isovaleryl-CoA  (cytosol)